Glycerophospholipid metabolism in Sinorhizobium fredii USDA 257
Subsystem of Path2Models BMID000000142285, a genome-scale metabolic model of Sinorhizobium fredii USDA 257. It holds 27 reactions and 24 genes.
The model assigns no subsystems; reactions are grouped by the KEGG pathway of their KEGG reaction, so a group may be only a fragment of its pathway. Arrows are two-way because the pipeline did not curate directions.

- H(+) + CMP + 3-sn-phosphatidyl-L-serine <=> a CDP-diacylglycerol + L-serine in the intracellular. CDP-diacylglycerol:L-serine 3-phosphatidyltransferase (EC 2.7.8.8), encoded by USDA257_c08470.
- H(+) + a 1,2-diacyl-sn-glycero-3-phosphocholine + CMP <=> a CDP-diacylglycerol + choline in the intracellular. CDP-diacylglycerol:choline O-phosphatidyltransferase (EC 2.7.8.24), encoded by USDA257_c36660.
- H(+) + diphosphate(3-) + a CDP-diacylglycerol <=> H(+) + a 1,2-diacylglycerol-3-phosphate + CTP(3-) in the intracellular. CTP:phosphatidate cytidyltransferase (EC 2.7.7.41), encoded by USDA257_c01180 or USDA257_c35400.
- a 1,2-diacylglycerol-3-phosphate + CoA <=> 1-acyl-sn-glycerol 3-phosphate + acyl-CoA in the intracellular. acyl-CoA:1-acyl-sn-glycerol-3-phosphate 2-O-acyltransferase (EC 2.3.1.51), encoded by USDA257_c00400 or USDA257_c50660.
- CoA + 1-acyl-sn-glycerol 3-phosphate <=> acyl-CoA + sn-glycerol 3-phosphate(2-) in the intracellular. acyl-CoA:sn-glycerol-3-phosphate 1-O-acyltransferase (EC 2.3.1.15), encoded by USDA257_c09460 or USDA257_c33380.
- H2O + sn-glycero-3-phosphoethanolamine zwitterion <=> H(+) + ethanolamine + sn-glycerol 3-phosphate(2-) in the intracellular. sn-Glycero-3-phosphoethanolamine glycerophosphohydrolase (EC 3.1.4.2, 3.1.4.46), encoded by USDA257_c08020 or USDA257_c42220 or USDA257_c51320.
- ethanolamine + 3-sn-phosphatidyl-L-serine <=> sn-glycero-3-phosphoethanolamine zwitterion + L-serine in the intracellular. L-1-phosphatidylethanolamine:L-serine phosphatidyltransferase (EC 2.7.8.29), encoded by USDA257_c08460.
- H2O + 1-acyl-sn-glycero-3-phosphoethanolamine <=> H(+) + sn-glycero-3-phosphoethanolamine zwitterion + fatty acid anion in the intracellular. 1-Acyl-sn-glycero-3-phosphoethanolamine aldehydohydrolase (EC 3.1.1.5), encoded by USDA257_c52850.
- H2O + 2-acyl-sn-glycero-3-phosphoethanolamine <=> sn-glycero-3-phosphoethanolamine zwitterion + fatty acid anion in the intracellular. L-2-Lysophosphatidylethanolamine aldehydohydrolase (EC 3.1.1.5), encoded by USDA257_c52850.
- H2O + 2-acylglycerophosphocholine <=> H(+) + L-alpha-glycerophosphocholine + fatty acid anion in the intracellular. R02744 (EC 3.1.1.5), encoded by USDA257_c52850.
- H2O + 1-acylglycerophosphocholine <=> L-alpha-glycerophosphocholine + fatty acid anion in the intracellular. 1-Acyl-sn-glycero-3-phosphocholine acylhydrolase (EC 3.1.1.4, 3.1.1.5), encoded by USDA257_c52850.
- H2O + L-alpha-glycerophosphocholine <=> H(+) + sn-glycerol 3-phosphate(2-) + choline in the intracellular. sn-Glycero-3-phosphocholine glycerophosphohydrolase (EC 3.1.4.2, 3.1.4.46), encoded by USDA257_c08020 or USDA257_c42220 or USDA257_c51320.
- H(+) + NADH(2-) + glycerone phosphate <=> sn-glycerol 3-phosphate(2-) + NAD(+) in the intracellular. sn-Glycerol-3-phosphate:NAD+ 2-oxidoreductase (EC 1.1.1.261, 1.1.1.8, 1.1.1.94), encoded by USDA257_c55920.
- H(+) + NADPH + glycerone phosphate <=> NADP(+) + sn-glycerol 3-phosphate(2-) in the intracellular. sn-Glycerol-3-phosphate:NADP+ 2-oxidoreductase (EC 1.1.1.261, 1.1.1.94), encoded by USDA257_c55920.
- H(+) + sn-glycerol 3-phosphate(2-) + FAD <=> H(+) + FADH2 + glycerone phosphate in the intracellular. sn-Glycerol-3-phosphate:(acceptor) 2-oxidoreductase (EC 1.1.5.3, 1.1.99.5), encoded by USDA257_c12950 or USDA257_c19000 or USDA257_c55430 or USDA257_c56470.
- H(+) + CMP + 3-(3-sn-phosphatidyl)-sn-glycerol 1-phosphate <=> a CDP-diacylglycerol + sn-glycerol 3-phosphate(2-) in the intracellular. CDP-diacylglycerol:sn-glycerol-3-phosphate 3-phosphatidyltransferase (EC 2.7.8.5), encoded by USDA257_c08920.
- H(+) + CMP + a cardiolipin <=> a CDP-diacylglycerol + sn-glycerol 3-phosphate(2-) in the intracellular. CDP-diacylglycerol:phosphatidylglycerol 3-phosphatidyltransferase (EC 2.7.8.-, 2.7.8.5), encoded by USDA257_c35590.
- alditol + a cardiolipin <=> 2 sn-glycerol 3-phosphate(2-) in the intracellular. R07390 (EC 2.7.8.-), encoded by USDA257_c35590.
- H(+) + 3-sn-phosphatidyl-L-serine <=> CO(2) + sn-glycero-3-phosphoethanolamine zwitterion in the intracellular. Phsophatidyl-L-serine carboxy-lyase (EC 4.1.1.65), encoded by USDA257_c08460.
- H(+) + S-adenosyl-L-homocysteine + phosphatidyl-N-methylethanolamine <=> S-adenosyl-L-methionine + sn-glycero-3-phosphoethanolamine zwitterion in the intracellular. S-Adenosyl-L-methionine:phosphatidylethanolamine N-methyltransferase (EC 2.1.1.17), encoded by USDA257_c61800.
- H(+) + a 1,2-diacyl-sn-glycero-3-phosphocholine + S-adenosyl-L-homocysteine <=> S-adenosyl-L-methionine + phosphatidyl-N,N-dimethylethanolamine in the intracellular. S-Adenosyl-L-methionine:phosphatidyl-N-dimethylethanolamine N-methyltransferase (EC 2.1.1.16, 2.1.1.71), encoded by USDA257_c61800.
- H(+) + S-adenosyl-L-homocysteine + phosphatidyl-N,N-dimethylethanolamine <=> S-adenosyl-L-methionine + phosphatidyl-N-methylethanolamine in the intracellular. S-Adenosyl-L-methionine:phosphatidyl-N-methylethanolamine N-methyltransferase (EC 2.1.1.16, 2.1.1.71), encoded by USDA257_c61800.
- H(+) + a diacylglycerolhomoserine + 5'-S-methyl-5'-thioadenosine <=> S-adenosyl-L-methionine + 1,2-diacyl-sn-glycerol in the intracellular. S-adenosyl-L-methionine:1,2-diacyl-sn-glycerol 3-amino-3-carboxypropyltransferase, encoded by USDA257_c45180.
- H(+) + a 1,2-diacylglycerol-3-phosphate + ADP <=> ATP + 1,2-diacyl-sn-glycerol in the intracellular. ATP:1,2-diacylglycerol 3-phosphotransferase (EC 2.7.1.107), encoded by USDA257_c41560.
- 1,2-diacyl-sn-glycerol + phosphate <=> a 1,2-diacylglycerol-3-phosphate + H2O in the intracellular. 1,2-diacyl-sn-glycerol 3-phosphate phosphohydrolase (EC 3.1.3.4, 3.1.3.81), encoded by USDA257_c41560.
- H(+) + a 1,2-diacylglycerol-3-phosphate + CDP <=> 1,2-diacyl-sn-glycerol + CTP(3-) in the intracellular. CTP:1,2-diacyl-sn-glycerol 3-phosphotransferase (EC 2.7.1.174), encoded by USDA257_c41560.
- 3 H(+) + a diacylglyceryl-N,N,N-trimethylhomoserine + 3 S-adenosyl-L-homocysteine <=> a diacylglycerolhomoserine + 3 S-adenosyl-L-methionine in the intracellular. S-adenosylmethionine:diacylglycerylhomoserine N-methyltransferase (diacylglyceryl-N,N,N-trimethylhomoserine-forming), encoded by USDA257_c45190.

Genes: USDA257_c08470, USDA257_c00400, USDA257_c50660, USDA257_c09460, USDA257_c33380, USDA257_c41560, USDA257_c36660, USDA257_c08020, USDA257_c42220, USDA257_c51320, USDA257_c55920, USDA257_c12950, USDA257_c19000, USDA257_c55430, USDA257_c56470, USDA257_c52850, USDA257_c01180, USDA257_c35400, USDA257_c08460, USDA257_c61800, USDA257_c08920, USDA257_c35590, USDA257_c45180, USDA257_c45190